Inositol phosphate metabolism - Citrobacter amalonaticus FDAARGOS_165
KEGG pathway caf00562
Organism: Citrobacter amalonaticus FDAARGOS_165 (Prokaryotes > Bacteria > Enterobacteria > Citrobacter)
Genes are placed on KEGG's reference pathway by orthology. The organism may not use every step.
Only part of this genome's gene assignments is listed here.
Class: Metabolism > Carbohydrate metabolism

Reactions:
1D-myo-Inositol 3-phosphate => myo-Inositol. 1D-myo-Inositol 3-phosphate + H2O <=> myo-Inositol + Orthophosphate (R01187, EC 3.1.3.25). Catalysed by myo-inositol-1(or 4)-monophosphatase: AL524_09470.
Inositol 1-phosphate => myo-Inositol. Inositol 1-phosphate + H2O <=> myo-Inositol + Orthophosphate (R01185, EC 3.1.3.25). Catalysed by myo-inositol-1(or 4)-monophosphatase: AL524_09470.
Glycerone phosphate => D-Glyceraldehyde 3-phosphate. D-Glyceraldehyde 3-phosphate <=> Glycerone phosphate (R01015, EC 5.3.1.1). Catalysed by triosephosphate isomerase (TIM): AL524_04335.
myo-Inositol 4-phosphate => myo-Inositol. myo-Inositol 4-phosphate + H2O <=> myo-Inositol + Orthophosphate (R01186, EC 3.1.3.25). Catalysed by myo-inositol-1(or 4)-monophosphatase: AL524_09470.
Phytic acid => Inositol 1,2,3,5,6-pentakisphosphate. Phytic acid + H2O <=> Inositol 1,2,3,5,6-pentakisphosphate + Orthophosphate (R03372, EC 3.1.3.26). Catalysed by 4-phytase / acid phosphatase: AL524_16675.
